Pathway: Metabolic pathways - Flavobacterium magnum (part 2 of 4)
KEGG pathway fmg01100
Organism: Flavobacterium magnum (Prokaryotes > Bacteria > Bacteroidota > Flavobacterium)
Derived from the reference map by orthology, which does not show that the pathway is active here.
Only part of this genome's gene assignments is listed here.

UDP-GalNAcA biosynthesis, UDP-GlcNAc => UDP-GalNAcA (module M01036, complete in this genome):
1. UDP-N-acetyl-alpha-D-glucosamine <=> UDP-N-acetyl-2-amino-2-deoxy-D-glucuronate. UDP-N-acetyl-alpha-D-glucosamine + 2 NAD+ + H2O <=> UDP-N-acetyl-2-amino-2-deoxy-D-glucuronate + 2 NADH + 2 H+ (R00421, EC 1.1.1.136). Catalysed by UDP-N-acetyl-D-glucosamine/UDP-N-acetyl-D-galactosamine dehydrogenase: HYN48_00355.
2. UDP-N-acetyl-2-amino-2-deoxy-D-glucuronate <=> UDP-N-acetyl-D-galactosaminuronic acid (R08706, EC 5.1.3.45). Catalysed by UDP-N-acetylglucosamine/UDP-N-acetyl-alpha-D-glucosaminouronate 4-epimerase: HYN48_00360.
3. From the substrate of step 1: UDP-N-acetyl-alpha-D-glucosamine <=> UDP-N-acetyl-D-galactosamine (R00418, EC 5.1.3.7). Catalysed by UDP-N-acetylglucosamine/UDP-N-acetyl-alpha-D-glucosaminouronate 4-epimerase: HYN48_00360.
4. UDP-N-acetyl-D-galactosamine <=> UDP-N-acetyl-D-galactosaminuronic acid. UDP-N-acetyl-D-galactosamine + 2 NAD+ + H2O <=> UDP-N-acetyl-D-galactosaminuronic acid + 2 NADH + 2 H+ (R06894, EC 1.1.1.-). Catalysed by UDP-N-acetyl-D-glucosamine/UDP-N-acetyl-D-galactosamine dehydrogenase: HYN48_00355.

Coenzyme A biosynthesis, pantothenate => CoA (module M00120, complete in this genome):
1. Pantothenate <=> D-4'-Phosphopantothenate. Reaction R03018.
2. D-4'-Phosphopantothenate <=> (R)-4'-Phosphopantothenoyl-L-cysteine. CTP + D-4'-Phosphopantothenate + L-Cysteine <=> CMP + Diphosphate + (R)-4'-Phosphopantothenoyl-L-cysteine (R04231, EC 6.3.2.5). Catalysed by phosphopantothenoylcysteine decarboxylase / phosphopantothenate---cysteine ligase: coaBC (HYN48_14320).
3. (R)-4'-Phosphopantothenoyl-L-cysteine <=> Pantetheine 4'-phosphate. (R)-4'-Phosphopantothenoyl-L-cysteine <=> Pantetheine 4'-phosphate + CO2 (R03269, EC 4.1.1.36). Catalysed by phosphopantothenoylcysteine decarboxylase / phosphopantothenate---cysteine ligase: coaBC.
4. Pantetheine 4'-phosphate <=> Dephospho-CoA. ATP + Pantetheine 4'-phosphate <=> Diphosphate + Dephospho-CoA (R03035, EC 2.7.7.3). Catalysed by pantetheine-phosphate adenylyltransferase: HYN48_09695.
5. Dephospho-CoA <=> CoA. Reaction R00130.

Biotin biosynthesis, pimeloyl-ACP/CoA => biotin (module M00123, complete in this genome):
1. Pimeloyl-[acyl-carrier protein] <=> 8-Amino-7-oxononanoate. Reaction R10124.
2. New starting compound: Pimeloyl-CoA <=> 8-Amino-7-oxononanoate. Reaction R03210.
3. 8-Amino-7-oxononanoate <=> 7,8-Diaminononanoate. S-Adenosyl-L-methionine + 8-Amino-7-oxononanoate <=> S-Adenosyl-4-methylthio-2-oxobutanoate + 7,8-Diaminononanoate (R03231, EC 2.6.1.62). Catalysed by adenosylmethionine---8-amino-7-oxononanoate aminotransferase: bioA (HYN48_02405).
4. 7,8-Diaminononanoate <=> Dethiobiotin. ATP + 7,8-Diaminononanoate + CO2 <=> ADP + Orthophosphate + Dethiobiotin (R03182, EC 6.3.3.3). Catalysed by dethiobiotin synthetase: bioD (HYN48_02400).
5. Dethiobiotin <=> Biotin. Dethiobiotin + Sulfur donor + 2 S-Adenosyl-L-methionine + 2 e- + 2 H+ <=> Biotin + 2 L-Methionine + 2 5'-Deoxyadenosine (R01078, EC 2.8.1.6). Catalysed by biotin synthase: bioB (HYN48_02435).

GDP-Man biosynthesis, Fru-6P => GDP-Man (module M01000, complete in this genome):
1. D-Fructose 6-phosphate <=> D-Mannose 6-phosphate. D-Mannose 6-phosphate <=> D-Fructose 6-phosphate (R00772, EC 5.3.1.8). Catalysed by mannose-6-phosphate isomerase: HYN48_06830.
2. D-Mannose 6-phosphate <=> D-Mannose 1-phosphate (R01818, EC 5.4.2.8). Catalysed by phosphomannomutase: glmM (HYN48_09770).
3. D-Mannose 1-phosphate <=> GDP-mannose. GTP + D-Mannose 1-phosphate <=> Diphosphate + GDP-mannose (R00885, EC 2.7.7.13). Catalysed by mannose-1-phosphate guanylyltransferase: HYN48_06255.

dTDP-L-Rha biosynthesis, Glc-1P => dTDP-L-Rha (module M00793, complete in this genome):
1. D-Glucose 1-phosphate <=> dTDP-glucose. Reaction R02328.
2. dTDP-glucose <=> dTDP-4-oxo-6-deoxy-D-glucose. Reaction R06513.
3. dTDP-4-oxo-6-deoxy-D-glucose <=> dTDP-4-dehydro-beta-L-rhamnose (R06514, EC 5.1.3.13). Catalysed by dTDP-4-dehydrorhamnose 3,5-epimerase: rfbC (HYN48_03695).
4. dTDP-4-dehydro-beta-L-rhamnose <=> dTDP-L-rhamnose. dTDP-L-rhamnose + NADP+ <=> dTDP-4-dehydro-beta-L-rhamnose + NADPH + H+ (R02777, EC 1.1.1.133). Catalysed by dTDP-4-dehydrorhamnose reductase: rfbD (HYN48_03690).

GDP-L-Fuc biosynthesis, GDP-Man => GDP-L-Fuc (module M01016, complete in this genome):
1. GDP-mannose <=> GDP-4-dehydro-6-deoxy-D-mannose. GDP-mannose <=> GDP-4-dehydro-6-deoxy-D-mannose + H2O (R00888, EC 4.2.1.47). Catalysed by GDPmannose 4,6-dehydratase: gmd (HYN48_06595).
2. GDP-4-dehydro-6-deoxy-D-mannose <=> GDP-L-fucose. GDP-L-fucose + NADP+ <=> GDP-4-dehydro-6-deoxy-D-mannose + NADPH + H+ (R05692, EC 1.1.1.271). Catalysed by GDP-L-fucose synthase: HYN48_06580.

UDP-GlcA/GalA biosynthesis, UDP-Glc => UDP-GlcA => UDP-GalA (module M00999, complete in this genome):
1. UDP-glucose <=> UDP-glucuronate. UDP-glucose + H2O + 2 NAD+ <=> UDP-glucuronate + 2 NADH + 2 H+ (R00286, EC 1.1.1.22). Catalysed by UDPglucose 6-dehydrogenase: HYN48_00350.
2. UDP-glucuronate <=> UDP-D-galacturonate (R01385, EC 5.1.3.6). Catalysed by UDP-glucuronate 4-epimerase: HYN48_00245.

Zeaxanthin biosynthesis, lycopene => beta-carotene => zeaxanthin (module M01045, complete in this genome):
1. Lycopene <=> gamma-Carotene (R05341, EC 5.5.1.19). Catalysed by lycopene beta-cyclase: HYN48_03355.
2. gamma-Carotene <=> beta-Carotene (R03824, EC 5.5.1.19). Catalysed by lycopene beta-cyclase: HYN48_03355.
3. beta-Carotene => beta-Cryptoxanthin. Reaction R07558.
4. beta-Cryptoxanthin => Zeaxanthin. Reaction R07559.

Glycolysis (Embden-Meyerhof pathway), glucose => pyruvate (module M00001, partly present):
1. alpha-D-Glucose <=> alpha-D-Glucose 6-phosphate. Reaction R01786 or R02189 or R09085.
2. alpha-D-Glucose 6-phosphate <=> D-Fructose 6-phosphate (R13199, EC 5.3.1.9). Catalysed by glucose-6-phosphate isomerase: HYN48_03090.
3. D-Fructose 6-phosphate <=> D-Fructose 1,6-bisphosphate. ATP + D-Fructose 6-phosphate <=> ADP + D-Fructose 1,6-bisphosphate (R00756, EC 2.7.1.11). Catalysed by 6-phosphofructokinase 1: pfkA (HYN48_11505); 6-phosphofructokinase 2: HYN48_02770.
4. D-Fructose 1,6-bisphosphate <=> Glycerone phosphate + D-Glyceraldehyde 3-phosphate. Reaction R01068 (HYN48_05750), as in step 7 of module M00003.
5. Glycerone phosphate <=> D-Glyceraldehyde 3-phosphate. Reaction R01015 (HYN48_09840), as in step 6 of module M00003.
6. D-Glyceraldehyde 3-phosphate <=> 3-Phospho-D-glyceroyl phosphate. Reaction R01061 (HYN48_00060, gap), as in step 5 of module M00003.
7. 3-Phospho-D-glyceroyl phosphate <=> 3-Phospho-D-glycerate. Reaction R01512 (pgk), as in step 4 of module M00003.
8. 3-Phospho-D-glycerate <=> 2-Phospho-D-glycerate. Reaction R01518 (HYN48_01515), as in step 3 of module M00003.
9. 2-Phospho-D-glycerate <=> Phosphoenolpyruvate. Reaction R00658 (HYN48_00480), as in step 2 of module M00003.
10. Phosphoenolpyruvate <=> Pyruvate. ATP + Pyruvate <=> ADP + Phosphoenolpyruvate (R00200, EC 2.7.1.40). Catalysed by pyruvate kinase: pyk (HYN48_03165).

Methionine biosynthesis, aspartate => homoserine => methionine (module M00017, partly present):
1. L-Aspartate <=> 4-Phospho-L-aspartate. ATP + L-Aspartate <=> ADP + 4-Phospho-L-aspartate (R00480, EC 2.7.2.4). Catalysed by aspartate kinase: HYN48_02705; bifunctional aspartokinase / homoserine dehydrogenase 1: HYN48_08830.
2. 4-Phospho-L-aspartate <=> L-Aspartate 4-semialdehyde. L-Aspartate 4-semialdehyde + Orthophosphate + NADP+ <=> 4-Phospho-L-aspartate + NADPH + H+ (R02291, EC 1.2.1.11). Catalysed by aspartate-semialdehyde dehydrogenase: HYN48_04055.
3. L-Aspartate 4-semialdehyde <=> L-Homoserine. L-Homoserine + NAD+ <=> L-Aspartate 4-semialdehyde + NADH + H+ (R01773, EC 1.1.1.3). Catalysed by bifunctional aspartokinase / homoserine dehydrogenase 1: HYN48_08830. Alternatively: L-Homoserine + NADP+ <=> L-Aspartate 4-semialdehyde + NADPH + H+ (R01775, EC 1.1.1.3). Catalysed by bifunctional aspartokinase / homoserine dehydrogenase 1: HYN48_08830.
4. L-Homoserine <=> O-Succinyl-L-homoserine. Reaction R01777.
5. O-Succinyl-L-homoserine <=> L-Cystathionine. Reaction R03260.
6. From the product of step 3: L-Homoserine <=> O-Phospho-L-homoserine. ATP + L-Homoserine <=> ADP + O-Phospho-L-homoserine (R01771, EC 2.7.1.39). Catalysed by homoserine kinase: HYN48_08825.
7. O-Phospho-L-homoserine <=> L-Cystathionine. Reaction R13363.
8. L-Cystathionine <=> L-Homocysteine. L-Cystathionine + H2O <=> L-Homocysteine + Ammonia + Pyruvate (R01286, EC 4.4.1.13). Catalysed by cysteine-S-conjugate beta-lyase: HYN48_03000.
9. L-Homocysteine <=> L-Methionine. 5-Methyltetrahydrofolate + L-Homocysteine <=> Tetrahydrofolate + L-Methionine (R00946, EC 2.1.1.13). Catalysed by 5-methyltetrahydrofolate--homocysteine methyltransferase: HYN48_05805, HYN48_05810.

Lysine biosynthesis, succinyl-DAP pathway, aspartate => lysine (module M00016, partly present):
1. L-Aspartate <=> 4-Phospho-L-aspartate. Reaction R00480 (HYN48_02705, HYN48_08830), as in step 1 of module M00017.
2. 4-Phospho-L-aspartate <=> L-Aspartate 4-semialdehyde. Reaction R02291 (HYN48_04055), as in step 2 of module M00017.
3. L-Aspartate 4-semialdehyde <=> (2S,4S)-4-Hydroxy-2,3,4,5-tetrahydrodipicolinate. Reaction R10147.
4. (2S,4S)-4-Hydroxy-2,3,4,5-tetrahydrodipicolinate <=> 2,3,4,5-Tetrahydrodipicolinate. 2,3,4,5-Tetrahydrodipicolinate + NAD+ + H2O <=> (2S,4S)-4-Hydroxy-2,3,4,5-tetrahydrodipicolinate + NADH + H+ (R04198, EC 1.17.1.8). Catalysed by 4-hydroxy-tetrahydrodipicolinate reductase: dapB (HYN48_07645). Alternatively: 2,3,4,5-Tetrahydrodipicolinate + NADP+ + H2O <=> (2S,4S)-4-Hydroxy-2,3,4,5-tetrahydrodipicolinate + NADPH + H+ (R04199, EC 1.17.1.8). Catalysed by 4-hydroxy-tetrahydrodipicolinate reductase: dapB.
5. 2,3,4,5-Tetrahydrodipicolinate <=> N-Succinyl-2-L-amino-6-oxoheptanedioate. Reaction R04365.
6. N-Succinyl-2-L-amino-6-oxoheptanedioate <=> N-Succinyl-LL-2,6-diaminoheptanedioate. N-Succinyl-LL-2,6-diaminoheptanedioate + 2-Oxoglutarate <=> N-Succinyl-2-L-amino-6-oxoheptanedioate + L-Glutamate (R04475, EC 2.6.1.17). Catalysed by acetylornithine/N-succinyldiaminopimelate aminotransferase: HYN48_14775.
7. N-Succinyl-LL-2,6-diaminoheptanedioate <=> LL-2,6-Diaminoheptanedioate. Reaction R02734.
8. LL-2,6-Diaminoheptanedioate <=> meso-2,6-Diaminoheptanedioate. Reaction R02735.
9. meso-2,6-Diaminoheptanedioate <=> L-Lysine. meso-2,6-Diaminoheptanedioate <=> L-Lysine + CO2 (R00451, EC 4.1.1.20). Catalysed by diaminopimelate decarboxylase: lysA (HYN48_09080).

Menaquinone biosynthesis, chorismate (+ polyprenyl-PP) => menaquinol (module M00116, partly present):
1. Chorismate <=> Isochorismate. Reaction R01717.
2. Isochorismate <=> 2-Succinyl-5-enolpyruvyl-6-hydroxy-3-cyclohexene-1-carboxylate. Isochorismate + 2-Oxoglutarate <=> 2-Succinyl-5-enolpyruvyl-6-hydroxy-3-cyclohexene-1-carboxylate + CO2 (R08165, EC 2.2.1.9). Catalysed by 2-succinyl-5-enolpyruvyl-6-hydroxy-3-cyclohexene-1-carboxylate synthase: menD (HYN48_10745).
3. 2-Succinyl-5-enolpyruvyl-6-hydroxy-3-cyclohexene-1-carboxylate <=> (1R,6R)-6-Hydroxy-2-succinylcyclohexa-2,4-diene-1-carboxylate. Reaction R08166.
4. (1R,6R)-6-Hydroxy-2-succinylcyclohexa-2,4-diene-1-carboxylate <=> 2-Succinylbenzoate. Reaction R04031.
5. 2-Succinylbenzoate <=> 2-Succinylbenzoyl-CoA. Reaction R04030.
6. 2-Succinylbenzoyl-CoA <=> 1,4-Dihydroxy-2-naphthoyl-CoA. 2-Succinylbenzoyl-CoA <=> 1,4-Dihydroxy-2-naphthoyl-CoA + H2O (R07263, EC 4.1.3.36). Catalysed by naphthoate synthase: HYN48_10775.
7. 1,4-Dihydroxy-2-naphthoyl-CoA <=> 1,4-Dihydroxy-2-naphthoate. 1,4-Dihydroxy-2-naphthoyl-CoA + H2O <=> 1,4-Dihydroxy-2-naphthoate + CoA (R07262, EC 3.1.2.28). Catalysed by 1,4-dihydroxy-2-naphthoyl-CoA hydrolase: HYN48_10275.
8. 1,4-Dihydroxy-2-naphthoate + all-trans-Polyprenyl diphosphate <=> Demethylmenaquinol. all-trans-Polyprenyl diphosphate + 1,4-Dihydroxy-2-naphthoate <=> Demethylmenaquinol + Diphosphate + CO2 (R10757, EC 2.5.1.74). Catalysed by 1,4-dihydroxy-2-naphthoate polyprenyltransferase: menA (HYN48_10790).
9. Demethylmenaquinol <=> Menaquinol. Demethylmenaquinol + S-Adenosyl-L-methionine <=> Menaquinol + S-Adenosyl-L-homocysteine (R09736, EC 2.1.1.163). Catalysed by demethylmenaquinone methyltransferase / 2-methoxy-6-polyprenyl-1,4-benzoquinol methylase: HYN48_05730.

Tetrahydrobiopterin biosynthesis, GTP => BH4 (module M00842, partly present):
1. GTP <=> Formamidopyrimidine nucleoside triphosphate. GTP + H2O <=> Formamidopyrimidine nucleoside triphosphate (R00428, EC 3.5.4.16). Catalysed by GTP cyclohydrolase IA: folE (HYN48_12940), HYN48_14495.
2. Formamidopyrimidine nucleoside triphosphate <=> 2,5-Diaminopyrimidine nucleoside triphosphate. Formamidopyrimidine nucleoside triphosphate + H2O <=> 2,5-Diaminopyrimidine nucleoside triphosphate + Formate (R05046, EC 3.5.4.16). Catalysed by GTP cyclohydrolase IA: folE, HYN48_14495.
3. 2,5-Diaminopyrimidine nucleoside triphosphate <=> 2,5-Diamino-6-(5'-triphosphoryl-3',4'-trihydroxy-2'-oxopentyl)-amino-4-oxopyrimidine (R05048, EC 3.5.4.16). Catalysed by GTP cyclohydrolase IA: folE, HYN48_14495.
4. 2,5-Diamino-6-(5'-triphosphoryl-3',4'-trihydroxy-2'-oxopentyl)-amino-4-oxopyrimidine <=> 7,8-Dihydroneopterin 3'-triphosphate. 7,8-Dihydroneopterin 3'-triphosphate + H2O <=> 2,5-Diamino-6-(5'-triphosphoryl-3',4'-trihydroxy-2'-oxopentyl)-amino-4-oxopyrimidine (R04639, EC 3.5.4.16). Catalysed by GTP cyclohydrolase IA: folE, HYN48_14495.
5. 7,8-Dihydroneopterin 3'-triphosphate <=> 6-Pyruvoyltetrahydropterin. 7,8-Dihydroneopterin 3'-triphosphate <=> 6-Pyruvoyltetrahydropterin + Triphosphate (R04286, EC 4.2.3.12). Catalysed by 6-pyruvoyltetrahydropterin/6-carboxytetrahydropterin synthase: HYN48_06825.
6. 6-Pyruvoyltetrahydropterin <=> Tetrahydrobiopterin. Reaction R08208.

Tyrosine degradation, tyrosine => homogentisate (module M00044, partly present):
1. L-Tyrosine <=> 3-(4-Hydroxyphenyl)pyruvate. L-Tyrosine + 2-Oxoglutarate <=> 3-(4-Hydroxyphenyl)pyruvate + L-Glutamate (R00734, EC 2.6.1.1). Catalysed by aspartate aminotransferase: HYN48_01605, HYN48_14480.
2. 3-(4-Hydroxyphenyl)pyruvate <=> Homogentisate. 3-(4-Hydroxyphenyl)pyruvate + Oxygen <=> Homogentisate + CO2 (R02521, EC 1.13.11.27). Catalysed by 4-hydroxyphenylpyruvate dioxygenase: hppD (HYN48_03065).
3. Homogentisate <=> 4-Maleylacetoacetate. Homogentisate + Oxygen <=> 4-Maleylacetoacetate (R02519, EC 1.13.11.5). Catalysed by homogentisate 1,2-dioxygenase: HYN48_03060.
4. 4-Maleylacetoacetate <=> 4-Fumarylacetoacetate. Reaction R03181.
5. 4-Fumarylacetoacetate <=> Acetoacetate + Fumarate. Acetoacetate + Fumarate <=> 4-Fumarylacetoacetate + H2O (R01364, EC 3.7.1.2). Catalysed by fumarylacetoacetase: fahA (HYN48_08380).

UDP-MurNAc biosynthesis, Fru-6P => UDP-MurNAc (module M00995, partly present):
1. D-Fructose 6-phosphate <=> D-Glucosamine 6-phosphate. L-Glutamine + D-Fructose 6-phosphate <=> L-Glutamate + D-Glucosamine 6-phosphate (R00768, EC 2.6.1.16). Catalysed by glutamine---fructose-6-phosphate transaminase (isomerizing): glmS (HYN48_04855).
2. D-Glucosamine 6-phosphate <=> alpha-D-Glucosamine 1-phosphate. Reaction R02060.
3. alpha-D-Glucosamine 1-phosphate <=> N-Acetyl-alpha-D-glucosamine 1-phosphate. Reaction R05332.
4. N-Acetyl-alpha-D-glucosamine 1-phosphate <=> UDP-N-acetyl-alpha-D-glucosamine. Reaction R00416.
5. UDP-N-acetyl-alpha-D-glucosamine <=> UDP-N-acetyl-3-(1-carboxyvinyl)-D-glucosamine. Phosphoenolpyruvate + UDP-N-acetyl-alpha-D-glucosamine <=> UDP-N-acetyl-3-(1-carboxyvinyl)-D-glucosamine + Orthophosphate (R00660, EC 2.5.1.7). Catalysed by UDP-N-acetylglucosamine 1-carboxyvinyltransferase: murA (HYN48_15035).
6. UDP-N-acetyl-3-(1-carboxyvinyl)-D-glucosamine <=> UDP-N-acetylmuramate. UDP-N-acetylmuramate + NAD+ <=> UDP-N-acetyl-3-(1-carboxyvinyl)-D-glucosamine + NADH + H+ (R03191, EC 1.3.1.98). Catalysed by UDP-N-acetylmuramate dehydrogenase: HYN48_07575. Alternatively: UDP-N-acetylmuramate + NADP+ <=> UDP-N-acetyl-3-(1-carboxyvinyl)-D-glucosamine + NADPH + H+ (R03192, EC 1.3.1.98). Catalysed by UDP-N-acetylmuramate dehydrogenase: HYN48_07575.

Polyamine biosynthesis, arginine => agmatine => putrescine => spermidine (module M00133, partly present):
1. L-Arginine <=> Agmatine. L-Arginine <=> Agmatine + CO2 (R00566, EC 4.1.1.19). Catalysed by arginine decarboxylase: HYN48_12665.
2. Agmatine <=> Putrescine. Reaction R01157.
3. New starting compound: S-Adenosyl-L-methionine <=> S-Adenosylmethioninamine. S-Adenosyl-L-methionine + H+ <=> S-Adenosylmethioninamine + CO2 (R00178, EC 4.1.1.50). Catalysed by S-adenosylmethionine decarboxylase: HYN48_02000.
4. S-Adenosylmethioninamine + Putrescine <=> Spermidine. S-Adenosylmethioninamine + Putrescine <=> 5'-Methylthioadenosine + Spermidine (R01920, EC 2.5.1.16). Catalysed by spermidine synthase: HYN48_01980, HYN48_12715.

Pantothenate biosynthesis, valine/L-aspartate => pantothenate (module M00119, partly present):
1. L-Valine <=> 3-Methyl-2-oxobutanoic acid. L-Valine + 2-Oxoglutarate <=> 3-Methyl-2-oxobutanoic acid + L-Glutamate (R01214, EC 2.6.1.42). Catalysed by branched-chain amino acid aminotransferase: HYN48_00805, HYN48_11810, HYN48_15075.
2. 3-Methyl-2-oxobutanoic acid <=> 2-Dehydropantoate. 5,10-Methylenetetrahydrofolate + 3-Methyl-2-oxobutanoic acid + H2O <=> Tetrahydrofolate + 2-Dehydropantoate (R01226, EC 2.1.2.11). Catalysed by 3-methyl-2-oxobutanoate hydroxymethyltransferase: panB (HYN48_11885).
3. 2-Dehydropantoate <=> (R)-Pantoate. Reaction R02472.
4. New starting compound: L-Aspartate <=> beta-Alanine. L-Aspartate <=> beta-Alanine + CO2 (R00489, EC 4.1.1.11). Catalysed by aspartate 1-decarboxylase: HYN48_04835.
5. (R)-Pantoate + beta-Alanine <=> Pantothenate. Reaction R02473.

C4-dicarboxylic acid cycle, phosphoenolpyruvate carboxykinase type (module M00170, partly present):
1. Phosphoenolpyruvate <=> Oxaloacetate. Orthophosphate + Oxaloacetate <=> H2O + Phosphoenolpyruvate + CO2 (R00345, EC 4.1.1.31). Catalysed by phosphoenolpyruvate carboxylase: HYN48_12690.
2. Oxaloacetate <=> L-Aspartate. L-Aspartate + 2-Oxoglutarate <=> Oxaloacetate + L-Glutamate (R00355, EC 2.6.1.1). Catalysed by aspartate aminotransferase: HYN48_01605, HYN48_14480.
3. L-Aspartate <=> Oxaloacetate. Reaction R00355 (HYN48_01605, HYN48_14480), as in step 2 of module M00170.
4. Oxaloacetate <=> Phosphoenolpyruvate. Reaction R00341 (pckA), as in step 1 of module M00003.

CMP-Pse5Ac7Ac biosynthesis, UDP-GlcNAc => CMP-Pse5Ac7Ac (module M01007, partly present):
1. UDP-N-acetyl-alpha-D-glucosamine <=> UDP-2-acetamido-2,6-dideoxy-beta-L-arabino-hexos-4-ulose. UDP-N-acetyl-alpha-D-glucosamine <=> UDP-2-acetamido-2,6-dideoxy-beta-L-arabino-hexos-4-ulose + H2O (R09697, EC 4.2.1.115). Catalysed by UDP-N-acetylglucosamine 4,6-dehydratase: pseB (HYN48_00330).
2. UDP-2-acetamido-2,6-dideoxy-beta-L-arabino-hexos-4-ulose <=> UDP-4-amino-4,6-dideoxy-N-acetyl-beta-L-altrosamine. Reaction R09825.
3. UDP-4-amino-4,6-dideoxy-N-acetyl-beta-L-altrosamine <=> UDP-2,4-bis(acetamido)-2,4,6-trideoxy-beta-L-altropyranose. Reaction R09842.
4. UDP-2,4-bis(acetamido)-2,4,6-trideoxy-beta-L-altropyranose <=> 2,4-Bis(acetamido)-2,4,6-trideoxy-beta-L-altropyranose. UDP-2,4-bis(acetamido)-2,4,6-trideoxy-beta-L-altropyranose + H2O <=> 2,4-Bis(acetamido)-2,4,6-trideoxy-beta-L-altropyranose + UDP (R09834, EC 3.6.1.57). Catalysed by UDP-2,4-diacetamido-2,4,6-trideoxy-beta-L-altropyranose hydrolase: pseG (HYN48_00300).
5. 2,4-Bis(acetamido)-2,4,6-trideoxy-beta-L-altropyranose <=> Pseudaminic acid. 2,4-Bis(acetamido)-2,4,6-trideoxy-beta-L-altropyranose + Phosphoenolpyruvate + H2O <=> Pseudaminic acid + Orthophosphate (R09841, EC 2.5.1.97). Catalysed by pseudaminic acid synthase: pseI (HYN48_00290).
6. Pseudaminic acid <=> CMP-pseudaminic acid. Reaction R09843.

Serine biosynthesis, glycerate-3P => serine (module M00020, partly present):
1. 3-Phospho-D-glycerate <=> 3-Phosphonooxypyruvate. 3-Phospho-D-glycerate + NAD+ <=> 3-Phosphonooxypyruvate + NADH + H+ (R01513, EC 1.1.1.95). Catalysed by D-3-phosphoglycerate dehydrogenase / 2-oxoglutarate reductase: HYN48_02765, HYN48_10435.
2. 3-Phosphonooxypyruvate <=> O-Phospho-L-serine. O-Phospho-L-serine + 2-Oxoglutarate <=> 3-Phosphonooxypyruvate + L-Glutamate (R04173, EC 2.6.1.52). Catalysed by phosphoserine aminotransferase: HYN48_10440.
3. O-Phospho-L-serine <=> L-Serine. Reaction R00582.

Propanoyl-CoA metabolism, propanoyl-CoA => succinyl-CoA (module M00741, partly present):
1. Propanoyl-CoA <=> (S)-Methylmalonyl-CoA. Reaction R01859.
2. (S)-Methylmalonyl-CoA <=> (R)-Methylmalonyl-CoA. (R)-Methylmalonyl-CoA <=> (S)-Methylmalonyl-CoA (R02765, EC 5.1.99.1). Catalysed by methylmalonyl-CoA/ethylmalonyl-CoA epimerase: mce (HYN48_03930).
3. (R)-Methylmalonyl-CoA <=> Succinyl-CoA (R00833, EC 5.4.99.2). Catalysed by methylmalonyl-CoA mutase: HYN48_07685, HYN48_07695.

Guanine ribonucleotide degradation, GMP => Urate (module M00959, partly present):
1. GMP <=> Guanosine. GMP + H2O <=> Guanosine + Orthophosphate (R01227, EC 3.1.3.5). Catalysed by 5'-nucleotidase: HYN48_14350; 5'/3'-nucleotidase: HYN48_05610.
2. Guanosine <=> Guanine. Guanosine + Orthophosphate <=> Guanine + alpha-D-Ribose 1-phosphate (R02147, EC 2.4.2.1). Catalysed by purine-nucleoside phosphorylase: HYN48_07095.
3. Guanine <=> Xanthine. Reaction R01676.
4. Xanthine <=> Urate. Reaction R02103 or R02107.

dTDP-D-Fuc4NAc biosynthesis, Glc-1P => dTDP-D-Fuc4NAc (module M01025, partly present):
1. D-Glucose 1-phosphate <=> dTDP-glucose. Reaction R02328.
2. dTDP-glucose <=> dTDP-4-oxo-6-deoxy-D-glucose. Reaction R06513.
3. dTDP-4-oxo-6-deoxy-D-glucose <=> dTDP-4-amino-4,6-dideoxy-D-galactose. dTDP-4-amino-4,6-dideoxy-D-galactose + 2-Oxoglutarate <=> dTDP-4-oxo-6-deoxy-D-glucose + L-Glutamate (R04438, EC 2.6.1.59). Catalysed by dTDP-4-amino-4,6-dideoxygalactose transaminase: HYN48_03670.
4. dTDP-4-amino-4,6-dideoxy-D-galactose <=> dTDP-4-acetamido-4,6-dideoxy-alpha-D-galactose. Acetyl-CoA + dTDP-4-amino-4,6-dideoxy-D-galactose <=> CoA + dTDP-4-acetamido-4,6-dideoxy-alpha-D-galactose (R10142, EC 2.3.1.210). Catalysed by dTDP-4-amino-4,6-dideoxy-D-galactose acyltransferase: HYN48_03680.

Further reactions:
3-Oxohexanoyl-CoA <=> Butanoyl-CoA + Acetyl-CoA. Acetyl-CoA + Butanoyl-CoA <=> CoA + 3-Oxohexanoyl-CoA (R01177, EC 2.3.1.9). Catalysed by acetyl-CoA C-acetyltransferase: HYN48_11565.
Acetoacetyl-CoA <=> Acetyl-CoA. 2 Acetyl-CoA <=> CoA + Acetoacetyl-CoA (R00238, EC 2.3.1.9). Catalysed by acetyl-CoA C-acetyltransferase: HYN48_11565.
(2S)-Ethylmalonyl-CoA <=> (2R)-Ethylmalonyl-CoA (R09979, EC 5.1.99.1). Catalysed by methylmalonyl-CoA/ethylmalonyl-CoA epimerase: mce.
D-Erythrose 4-phosphate + Glycerone phosphate <=> Sedoheptulose 1,7-bisphosphate. Sedoheptulose 1,7-bisphosphate <=> Glycerone phosphate + D-Erythrose 4-phosphate (R01829, EC 4.1.2.13). Catalysed by fructose-bisphosphate aldolase, class II: HYN48_05750.
7,8-Dihydroneopterin <=> 6-(Hydroxymethyl)-7,8-dihydropterin. 7,8-Dihydroneopterin <=> Glycolaldehyde + 6-(Hydroxymethyl)-7,8-dihydropterin (R03504, EC 4.1.2.25). Catalysed by 7,8-dihydroneopterin aldolase/epimerase/oxygenase: folB (HYN48_03780).
6-(Hydroxymethyl)-7,8-dihydropterin <=> Dihydropteroate. 6-(Hydroxymethyl)-7,8-dihydropterin + 4-Aminobenzoate <=> Dihydropteroate + H2O (R03066, EC 2.5.1.15). Catalysed by dihydropteroate synthase: folP (HYN48_09815).
6-Hydroxymethyl-7,8-dihydropterin diphosphate <=> Dihydropteroate. 6-Hydroxymethyl-7,8-dihydropterin diphosphate + 4-Aminobenzoate <=> Diphosphate + Dihydropteroate (R03067, EC 2.5.1.15). Catalysed by dihydropteroate synthase: folP.
Dihydropteroate <=> Dihydrofolate. ATP + Dihydropteroate + L-Glutamate <=> ADP + Orthophosphate + Dihydrofolate (R02237, EC 6.3.2.12, 6.3.2.17). Catalysed by dihydrofolate synthase / folylpolyglutamate synthase: HYN48_06080.
(S)-3-Methyl-2-oxopentanoic acid <=> L-Isoleucine. L-Isoleucine + 2-Oxoglutarate <=> (S)-3-Methyl-2-oxopentanoic acid + L-Glutamate (R02199, EC 2.6.1.42). Catalysed by branched-chain amino acid aminotransferase: HYN48_00805, HYN48_11810, HYN48_15075.
5-Oxopentanoate <=> Glutarate. 5-Oxopentanoate + NAD+ + H2O <=> Glutarate + NADH + H+ (R02401, EC 1.2.1.20). Catalysed by succinate-semialdehyde dehydrogenase / glutarate-semialdehyde dehydrogenase: HYN48_12220.
Glutaryl-CoA <=> Crotonoyl-CoA. Glutaryl-CoA + Electron-transferring flavoprotein <=> Crotonoyl-CoA + Reduced electron-transferring flavoprotein + CO2 (R02488, EC 1.3.8.6). Catalysed by glutaryl-CoA dehydrogenase: HYN48_01965.
L-2-Aminoadipate 6-semialdehyde <=> L-2-Aminoadipate (R13037). Catalysed by L-aminoadipate-semialdehyde dehydrogenase: HYN48_02720.
Glycine <=> L-Serine. 5,10-Methylenetetrahydrofolate + Glycine + H2O <=> Tetrahydrofolate + L-Serine (R00945, EC 2.1.2.1). Catalysed by glycine hydroxymethyltransferase: glyA (HYN48_08385).
UDP-3-O-(3-hydroxytetradecanoyl)-N-acetylglucosamine <=> UDP-3-O-(3-hydroxytetradecanoyl)-D-glucosamine. UDP-3-O-(3-hydroxytetradecanoyl)-N-acetylglucosamine + H2O <=> UDP-3-O-(3-hydroxytetradecanoyl)-D-glucosamine + Acetate (R04587, EC 3.5.1.108). Catalysed by UDP-3-O-[3-hydroxymyristoyl] N-acetylglucosamine deacetylase / 3-hydroxyacyl-[acyl-carrier-protein] dehydratase: HYN48_10890.
UDP-3-O-(3-hydroxytetradecanoyl)-D-glucosamine <=> UDP-2,3-bis(3-hydroxytetradecanoyl)glucosamine. UDP-3-O-(3-hydroxytetradecanoyl)-D-glucosamine + (3R)-3-Hydroxytetradecanoyl-[acyl-carrier protein] <=> UDP-2,3-bis(3-hydroxytetradecanoyl)glucosamine + Acyl-carrier protein (R04550, EC 2.3.1.191). Catalysed by UDP-3-O-[3-hydroxymyristoyl] glucosamine N-acyltransferase: lpxD (HYN48_11035).
Lipid A disaccharide <=> 2,3,2'3'-Tetrakis(3-hydroxytetradecanoyl)-D-glucosaminyl-1,6-beta-D-glucosamine 1,4'-bisphosphate. ATP + Lipid A disaccharide <=> ADP + 2,3,2'3'-Tetrakis(3-hydroxytetradecanoyl)-D-glucosaminyl-1,6-beta-D-glucosamine 1,4'-bisphosphate (R04657, EC 2.7.1.130). Catalysed by tetraacyldisaccharide 4'-kinase: lpxK (HYN48_07090).
alpha-D-Glucose 6-phosphate <=> beta-D-Glucose 6-phosphate (R02739, EC 5.3.1.9). Catalysed by glucose-6-phosphate isomerase: HYN48_03090.
Malonyl-[acp] methyl ester <=> 3-Ketoglutaryl-[acp] methyl ester. Malonyl-[acp] methyl ester + Malonyl-[acyl-carrier protein] <=> 3-Ketoglutaryl-[acp] methyl ester + CO2 + Acyl-carrier protein (R10115, EC 2.3.1.179). Catalysed by 3-oxoacyl-[acyl-carrier-protein] synthase II: fabF.
